One subsystem of GCA_003479805.1 (dienerlab/2026_strain_course), a genome-scale metabolic model of an organism or community that the file does not name: 46 reactions and 1 gene.

1. 2,5-dioxopentanoate:NADP+ 5-oxidoreductase, EC 1.2.1.3
   H2O + NADP + 2,5-Dioxopentanoate <=> 2 H+ + NADPH + 2-Oxoglutarate  (cytosol)
   Genes: QUHV01000007_1_54
   KEGG R00264; MetaNetX MNXR106443

2. Ethanol:NAD+ oxidoreductase, EC 1.1.1.1
   NAD + Ethanol <=> H+ + NADH + Acetaldehyde  (cytosol)
   Genes: QUHV01000007_1_54
   KEGG R00754; MetaNetX MNXR95725

3. Acetaldehyde:NAD+ oxidoreductase, EC 1.2.1.3
   H2O + NAD + Acetaldehyde => 2 H+ + NADH + Acetate  (cytosol)
   Genes: QUHV01000007_1_54
   KEGG R00710; MetaNetX MNXR95749

4. Acetate:CoA ligase (AMP-forming), EC 6.2.1.1
   ATP + CoA + Acetate => PPi + H+ + AMP + Acetyl-CoA  (cytosol)
   KEGG R00235; MetaNetX MNXR95413

5. ATP:acetate adenylyltransferase, EC 6.2.1.1
   ATP + Acetate => PPi + Acetyl adenylate  (cytosol)
   KEGG R00316; MetaNetX MNXR105307

6. acetyl adenylate:CoA acetyltransferase, EC 6.2.1.1
   CoA + Acetyl adenylate => H+ + AMP + Acetyl-CoA  (cytosol)
   KEGG R00236; MetaNetX MNXR105304

7. aldehyde dehydrogenase, putative / antiquitin, putative, EC 1.2.1.3
   H2O + NADP + Acetaldehyde => 2 H+ + NADPH + Acetate  (cytosol)
   Genes: QUHV01000007_1_54

8. 3-aminopropanal:NAD+ oxidoreductase, EC 1.2.1.3
   2 H+ + NADH + beta-Alanine <=> H2O + NAD + 3-Aminopropanal  (cytosol)
   Genes: QUHV01000007_1_54
   KEGG R00904; MetaNetX MNXR95748

9. Glycerol:NAD+ oxidoreductase, EC 1.1.1.1
   NAD + Glycerol <=> H+ + NADH + D-Glyceraldehyde  (cytosol)
   Genes: QUHV01000007_1_54
   KEGG R01036; MetaNetX MNXR95709

10. D-Glyceraldehyde:NAD+ oxidoreductase, EC 1.2.1.3
   H2O + NAD + D-Glyceraldehyde => 2 H+ + NADH + Glycerate  (cytosol)
   Genes: QUHV01000007_1_54
   KEGG R01752; MetaNetX MNXR100310

11. 4-Aminobutyraldehyde:NAD+ oxidoreductase, EC 1.2.1.3
   H2O + NADP + 4-Aminobutanal => 2 H+ + NADPH + GABA  (cytosol)
   Genes: QUHV01000007_1_54
   KEGG R01986; MetaNetX MNXR94991

12. Retinol:NAD+ oxidoreductase, EC 1.1.1.1
   NAD + Retinol <=> H+ + NADH + Retinal  (cytosol)
   Genes: QUHV01000007_1_54
   KEGG R02124; MetaNetX MNXR103439

13. (R)-Mevalonate:NAD+ oxidoreductase, EC 1.1.1.1
   NADH + Mevaldate => NAD + Mevalonic acid  (cytosol)
   Genes: QUHV01000007_1_54
   KEGG R02246; MetaNetX MNXR107403

14. Propane-1,3-diol:NAD+ 1-oxidoreductase, EC 1.1.1.1
   H+ + NADH + Propanal <=> NAD + Optal  (cytosol)
   Genes: QUHV01000007_1_54
   KEGG R02377; MetaNetX MNXR95727

15. 4-aminobutanal:NAD+ 1-oxidoreductase, EC 1.2.1.3
   H2O + NAD + 4-Aminobutanal => 2 H+ + NADH + GABA  (cytosol)
   Genes: QUHV01000007_1_54
   KEGG R02549; MetaNetX MNXR95191

16. Phenylethylalcohol:NAD+ oxidoreductase, EC 1.1.1.1
   NAD + 2-phenylethanol <=> H+ + NADH + alpha-Tolualdehyde  (cytosol)
   Genes: QUHV01000007_1_54
   KEGG R02611; MetaNetX MNXR95722

17. Indole-3-acetaldehyde:NAD+ oxidoreductase, EC 1.2.1.3
   H2O + NAD + Indoleacetaldehyde <=> 2 H+ + NADH + Indoleacetate  (cytosol)
   Genes: QUHV01000007_1_54
   KEGG R02678; MetaNetX MNXR95744

18. 2-Propyn-1-al:NAD+ oxidoreductase, EC 1.2.1.3
   H2O + NAD + 2-Propyn-1-al <=> 2 H+ + NADH + Propynoate  (cytosol)
   Genes: QUHV01000007_1_54
   KEGG R02940; MetaNetX MNXR107839

19. D-Glucuronolactone:NAD+ oxidoreductase, EC 1.2.1.3
   2 H2O + NAD + Glucurone => 3 H+ + NADH + D-Glucarate  (cytosol)
   Genes: QUHV01000007_1_54
   KEGG R02957; MetaNetX MNXR95753

20. 4-Trimethylammoniobutanal:NAD+ 1-oxidoreductase, EC 1.2.1.3
   H2O + NAD + 4-Trimethylammoniobutanal <=> 2 H+ + NADH + gamma-butyrobetaine  (cytosol)
   Genes: QUHV01000007_1_54
   KEGG R03283; MetaNetX MNXR108074

21. 3,4-Dihydroxyphenylacetaldehyde:NAD+ oxidoreductase, EC 1.2.1.3
   H2O + NAD + Protocatechuatealdehyde <=> 2 H+ + NADH + Homoprotocatechuate  (cytosol)
   Genes: QUHV01000007_1_54
   KEGG R03300; MetaNetX MNXR94831

22. (S)-Methylmalonate semialdehyde:NAD+ oxidoreductase, EC 1.2.1.3
   H2O + NAD + 3-Oxo-2-methylpropanoate <=> 2 H+ + NADH + Methylmalonate  (cytosol)
   Genes: QUHV01000007_1_54

23. Imidazole acetaldehyde:NAD+ oxidoreductase, EC 1.2.1.3
   H2O + NAD + Imidazole acetaldehyde <=> 2 H+ + NADH + 4-Imidazoleacetate  (cytosol)
   Genes: QUHV01000007_1_54
   KEGG R04065; MetaNetX MNXR95745

24. 4-Hydroxyphenylethanol:NAD+ oxidoreductase, EC 1.1.1.1
   NAD + Tyrosol <=> H+ + NADH + 4-Hydroxyphenylacetaldehyde  (cytosol)
   Genes: QUHV01000007_1_54
   KEGG R04304; MetaNetX MNXR108795

25. rxn03282, EC 1.1.1.1
   NAD + 5beta-Cholestane-3alpha,7alpha,26-triol <=> H+ + NADH + 3alpha,7alpha-Dihydroxy-5beta-cholestan-26-al  (cytosol)
   Genes: QUHV01000007_1_54
   KEGG R04805; MetaNetX MNXR109129

26. 3alpha,7alpha-Dihydroxy-5beta-cholestan-26-al:NAD+ oxidoreductase, EC 1.2.1.3
   H2O + NAD + 3alpha,7alpha-Dihydroxy-5beta-cholestan-26-al <=> 2 H+ + NADH + 3alpha,7alpha-Dihydroxy-5beta-cholestanate  (cytosol)
   Genes: QUHV01000007_1_54
   KEGG R04506; MetaNetX MNXR108934

27. 3,4-Dihydroxyphenylethyleneglycol:NAD+ oxidoreductase, EC 1.1.1.1
   NAD + 3,4-Dihydroxyphenylethyleneglycol <=> H+ + NADH + 3,4-Dihydroxymandelaldehyde  (cytosol)
   Genes: QUHV01000007_1_54
   KEGG R04880; MetaNetX MNXR94833

28. 3,4-Dihydroxymandelaldehyde:NAD+ oxidoreductase, EC 1.2.1.3
   H2O + NAD + 3,4-Dihydroxymandelaldehyde <=> 2 H+ + NADH + Dihydroxymandelic acid  (cytosol)
   Genes: QUHV01000007_1_54
   KEGG R04882; MetaNetX MNXR109188

29. 3-Methoxy-4-hydroxyphenylglycolaldehyde:NAD+ oxidoreductase, EC 1.2.1.3
   H2O + NAD + 3-Methoxy-4-hydroxyphenylglycolaldehyde <=> 2 H+ + NADH + Vanillylmandelic acid  (cytosol)
   Genes: QUHV01000007_1_54
   KEGG R04891; MetaNetX MNXR109196

30. 5-Hydroxyindoleacetaldehyde:NAD+ oxidoreductase, EC 1.2.1.3
   H2O + NAD + 5-Hydroxyindoleacetaldehyde <=> 2 H+ + NADH + 5-Hydroxyindoleacetate  (cytosol)
   Genes: QUHV01000007_1_54
   KEGG R04903; MetaNetX MNXR109205

31. N4-Acetylaminobutanal:NAD+ oxidoreductase, EC 1.2.1.3
   H2O + NAD + N4-Acetylaminobutanal <=> 2 H+ + NADH + 4-Acetamidobutanoate  (cytosol)
   Genes: QUHV01000007_1_54
   KEGG R05050; MetaNetX MNXR101805

32. Chloroacetaldehyde:NAD+ oxidoreductase, EC 1.2.1.3
   H2O + NAD + 2-Chloroethanal <=> 2 H+ + NADH + Chloroacetic acid  (cytosol)
   Genes: QUHV01000007_1_54
   KEGG R05286; MetaNetX MNXR109457

33. 3-Methylbutanol:NAD(P) oxidoreductase, EC 1.1.1.1
   NAD + Isoamyl alcohol <=> H+ + NADH + 3-Methylbutanal  (cytosol)
   Genes: QUHV01000007_1_54
   MetaNetX MNXR95720

34. Aldehyde:NAD+ oxidoreductase, EC 1.2.1.3
   H2O + NAD + Perillaldehyde <=> 2 H+ + NADH + Perillic acid  (cytosol)
   Genes: QUHV01000007_1_54
   KEGG R06366; MetaNetX MNXR110183

35. 1-hydroxymethylnaphthalene:NAD+ oxidoreductase, EC 1.1.1.1
   NAD + 1-Naphthalenemethanol <=> H+ + NADH + 1-Naphthaldehyde  (cytosol)
   Genes: QUHV01000007_1_54
   KEGG R06917; MetaNetX MNXR110642

36. (2-naphthyl)methanol:NAD+ oxidoreductase, EC 1.1.1.1
   NAD + (2-Naphthyl)methanol <=> H+ + NADH + 2-Naphthaldehyde  (cytosol)
   Genes: QUHV01000007_1_54
   KEGG R06927; MetaNetX MNXR110652

37. Trichloroethanol:NAD+ oxidoreductase, EC 1.1.1.1
   H+ + NADH + Chloral hydrate => H2O + NAD + Trichloroethanol  (cytosol)
   Genes: QUHV01000007_1_54
   KEGG R07105; MetaNetX MNXR110813

38. 1-octanal dehydrogenase (NAD+), EC 1.2.1.3
   H2O + NAD + octanal <=> 2 H+ + NADH + octanoate  (cytosol)
   Genes: QUHV01000007_1_54
   MetaNetX MNXR95760

39. fatty aldehyde dehydrogenase, EC 1.2.1.3
   H2O + NAD + 1-Octanal <=> 2 H+ + NADH + octanoate  (cytosol)
   Genes: QUHV01000007_1_54

40. alcophosphamide:NAD+ oxidoreductase, EC 1.1.1.1
   H+ + NADH + Aldophosphamide <=> NAD + Alcophosphamide  (cytosol)
   Genes: QUHV01000007_1_54
   KEGG R08281; MetaNetX MNXR111836

41. 2-phenyl-1,3-propanediol monocarbamate:NAD+ oxidoreductase, EC 1.1.1.1
   NAD + 2-Phenyl-1,3-propanediol monocarbamate <=> H+ + NADH + 3-Carbamoyl-2-phenylpropionaldehyde  (cytosol)
   Genes: QUHV01000007_1_54
   KEGG R08306; MetaNetX MNXR111858

42. 4-hydroxy-5-phenyltetrahydro-1,3-oxazin-2-one:NAD+ oxidoreductase, EC 1.1.1.1
   NAD + 4-Hydroxy-5-phenyltetrahydro-1,3-oxazin-2-one <=> H+ + NADH + 5-Phenyl-1,3-oxazinane-2,4-dione  (cytosol)
   Genes: QUHV01000007_1_54
   KEGG R08310; MetaNetX MNXR111862

43. trans-3-Chloro-2-propene-1-ol:NAD+ oxidoreductase, EC 1.1.1.1
   NAD + trans-3-Chloro-2-propene-1-ol <=> H+ + NADH + 3-Chloroallyl aldehyde  (cytosol)
   Genes: QUHV01000007_1_54
   KEGG R05233; MetaNetX MNXR109409

44. cis-3-Chloro-2-propene-1-ol:NAD+ oxidoreductase, EC 1.1.1.1
   NAD + cis-3-Chloro-2-propene-1-ol <=> H+ + NADH + cis-3-Chloroallyl aldehyde  (cytosol)
   Genes: QUHV01000007_1_54
   KEGG R05234; MetaNetX MNXR109410

45. 3-Butyn-1-al:NAD+ oxidoreductase, EC 1.2.1.3
   H2O + NAD + 3-Butyn-1-al <=> 2 H+ + NADH + 3-Butynoate  (cytosol)
   Genes: QUHV01000007_1_54

46. ALDEHYDE DEHYDROGENASE, EC 1.2.1.3
   H2O + NAD + 2-Oxopropanal => 2 H+ + Pyruvate + NADH  (cytosol)
   Genes: QUHV01000007_1_54

Subsystem: ethanol degradation II